One subsystem of Roseibacterium-elongatum (paromita98/RECONSTRUCTION-OF-GENOME-SCALE-METABOLIC-MODEL), a genome-scale metabolic model of Roseicyclus elongatus: 6 reactions and 1 gene.

reaction | equation | compartment | EC | gene rule | PMID
4-Chlorobenzoate:CoA ligase | ATP + CoA + 4-Chlorobenzoate => PPi + AMP + 4-Chlorobenzoyl-CoA | cytosol | 6.2.1.33 | - | -
4-Chlorobenzoyl CoA chlorohydrolase | H2O + 4-Chlorobenzoyl-CoA <=> H+ + 4-Hydroxybenzoyl-CoA + Cl- | cytosol | 3.8.1.7 | - | -
4-Hydroxybenzoyl-CoA hydrolase | H2O + 4-Hydroxybenzoyl-CoA => 2 H+ + CoA + 4-Hydroxybenzoate | cytosol | 3.1.2.23 | - | -
4-hydroxybenzoate,NADPH:oxygen oxidoreductase (3-hydroxylating) | H+ + O2 + NADPH + 4-Hydroxybenzoate => H2O + NADP + Protocatechuate | cytosol | 1.14.13.2 | NZ_CP004372_1_3480309_3481472 | -
4-fluorobenzoyl CoA fluorohydrolase | H2O + 4-Fluorobenzoyl-CoA <=> H+ + 4-Hydroxybenzoyl-CoA + F- | cytosol | 3.8.1.7 | - | -
4-fluorobenzoate:CoA ligase | ATP + CoA + 4-Fluorobenzoate => PPi + AMP + 4-Fluorobenzoyl-CoA | cytosol | 6.2.1.33 | - | -

Subsystem: 4-chlorobenzoate degradation